One subsystem of AGORA2 Klebsiella pneumoniae subsp pneumoniae KPNIH2, a genome-scale metabolic model of Klebsiella pneumoniae subsp pneumoniae KPNIH2, version 2.01: 19 reactions and 27 genes.
Reactions are grouped by the subsystem they have in other AGORA2 strains.

1. 2-Oxo-2,5-dihydrofuran-5-acetate delta3-delat2-isomerase, EC 5.3.3.4
   Muconolactone <-> 5-Oxo-4,5-dihydrofuran-2-acetate  (cytoplasm)
   Genes: KPNIH2_RS13355

2. 3-oxoadipate enol-lactone hydrolase, EC 3.1.1.24
   5-Oxo-4,5-dihydrofuran-2-acetate + H2O -> 3-Oxoadipate + H+  (cytoplasm)
   Genes: KPNIH2_RS16445

3. 4-oxalocrotonate tautomerase, EC 5.3.2.6
   2-Hydroxymuconate <-> 4-Oxalocrotonate  (cytoplasm)
   Genes: KPNIH2_RS01955

4. protocatechuate 3,4-dioxygenase, EC 1.13.11.3
   Protocatechuate + O2 -> 3-Carboxy-cis,cis-muconate + 2 H+  (cytoplasm)
   Genes: KPNIH2_RS12975 or KPNIH2_RS12980

5. 2-Carboxy-2,5-dihydro-5-oxofuran-2-acetate lyase (decyclizing), EC 5.5.1.2
   2-Carboxy-2,5-dihydro-5-oxofuran-2-acetate <-> 3-Carboxy-cis,cis-muconate + H+  (cytoplasm)
   Genes: KPNIH2_RS16440 or WP_004151557.1

6. benzoate 1,2-dioxygenase, EC 1.14.12.10
   benzoate + H+ + NADH + O2 -> cis-1,2-dihydroxycyclohexa-3,5-diene-1-carboxylate + NAD+  (cytoplasm)
   Genes: KPNIH2_RS13370 or KPNIH2_RS13365 or WP_004151769.1

7. 1,2-dihydrodihydroxybenzoate dehydrogenase, EC 1.3.1.25
   cis-1,2-dihydroxycyclohexa-3,5-diene-1-carboxylate + NAD+ -> Catechol + CO2 + H+ + NADH  (cytoplasm)
   Genes: KPNIH2_RS13380 or WP_002893888.1

8. catechol 1,2-dioxygenase, EC 1.13.11.1
   Catechol + O2 -> cis,cis-Muconate + H+  (cytoplasm)
   Genes: WP_002906469.1 or KPNIH2_RS13360 or KPNIH2_RS13360 or WP_002906469.1

9. muconate cycloisomerase, EC 5.5.1.1
   cis,cis-Muconate + H+ <-> mucolactone  (cytoplasm)
   Genes: KPNIH2_RS13350 or WP_004151233.1

10. Benzoate 1,2-dioxygenase, NADP, EC 1.14.12.10
   benzoate + H+ + NADPH + O2 -> cis-1,2-dihydroxycyclohexa-3,5-diene-1-carboxylate + NADP+  (cytoplasm)
   Genes: KPNIH2_RS13370 or KPNIH2_RS13365 or WP_004151769.1

11. benzoate 1,2-dioxygenase
   H+ + NADH + O2 + Toluate -> cis-1,2-Dihydroxy-4-methylcyclohexa-3,5-diene-1-carboxylate + NAD+  (cytoplasm)
   Genes: KPNIH2_RS21670

12. benzoylformate carboxy-lyase
   Benzoylformate + H+ <-> Benzaldehyde + CO2  (cytoplasm)
   Genes: KPNIH2_RS08640 or KPNIH2_RS21680

13. benzoate,NADH:oxygen oxidoreductase (1,2-hydroxylating)
   benzoate + H+ + NADH + O2 -> 1,2-Dihydroxycyclohexa-3,5-diene-1-carboxylate + NAD+  (cytoplasm)
   Genes: WP_004151769.1

14. benzoate 1,2-dioxygenase
   H+ + m-toluate + NADH + O2 -> 1,6-Dihydroxy-5-methylcyclohexa-2,4-dienecarboxylate + NAD+  (cytoplasm)
   Genes: KPNIH2_RS21670

15. 4-Carboxy-2-hydroxymuconate semialdehyde Hydrolase
   4-Carboxy-2-hydroxymuconate semialdehyde + H2O <-> 4-Carboxy-2-oxo-4-pentenoate + Formate + H+  (cytoplasm)
   Genes: KPNIH2_RS01730

16. 4-carboxymuconolactone decarboxylase, EC 4.1.1.44
   2-Carboxy-2,5-dihydro-5-oxofuran-2-acetate + H+ -> 5-Oxo-4,5-dihydrofuran-2-acetate + CO2  (cytoplasm)
   Genes: WP_004143067.1 or WP_002916291.1 or KPNIH2_RS09510 or WP_002882947.1 or KPNIH2_RS20260 or KPNIH2_RS15205 or KPNIH2_RS16450

17. catechol:oxygen 1,2-oxidoreductase
   3-Chlorocatechol + O2 <-> 2-Chloro-cis,cis-muconate + 2 H+  (cytoplasm)
   Genes: KPNIH2_RS13360 or WP_002906469.1

18. catechol:oxygen 1,2-oxidoreductase
   O2 + 3,4,6-Trichlorocatechol <-> 2 H+ + 2,3,5-Trichloro-cis,cis-muconate  (cytoplasm)
   Genes: KPNIH2_RS13360 or WP_002906469.1

19. catechol 1,2-dioxygenase
   4-Chlorocatechol + O2 <-> 3-Chloro-cis,cis-muconate + 2 H+  (cytoplasm)
   Genes: KPNIH2_RS13360 or WP_002906469.1

Subsystem: Benzoate degradation